Cardiolipin Biosynthesis CL(a-13:0/i-13:0/i-22:0/i-20:0)[rac] (PW493569)

Organism: Mus musculus
Category: Metabolic
Propagated by homology from PW387738

Reactions among these elements
1. Dihydroxyacetone phosphate + NADH => Glycerol 3-phosphate + NAD; catalysed by Glycerol-3-phosphate dehydrogenase [NAD(+)], cytoplasmic (Gpd1)
2. Anteisotridecanoyl-CoA + Glycerol 3-phosphate => Coenzyme A + LysoPA(a-13:0/0:0); catalysed by Glycerol-3-phosphate acyltransferase
3. LysoPA(a-13:0/0:0) + Isotridecanoyl-CoA => PA(a-13:0/i-13:0) + Coenzyme A; catalysed by 1-Acyl-sn-glycerol-3-phosphate acyltransferase epsilon
4. Cytidine triphosphate + PA(a-13:0/i-13:0) => Pyrophosphate + CDP-DG(a-13:0/i-13:0); catalysed by Phosphatidate cytidylyltransferase 2
5. CDP-DG(a-13:0/i-13:0) + Glycerol 3-phosphate => PGP(a-13:0/i-13:0) + Cytidine monophosphate; catalysed by CDP-diacylglycerol--glycerol-3-phosphate 3-phosphatidyltransferase, mitochondrial

Proteins
Glycerol-3-phosphate dehydrogenase [NAD(+)], cytoplasmic (Gpd1, P13707); Glycerol-3-phosphate dehydrogenase [NAD(+)], cytoplasmic (Gpd1, Q5DTS5); 1-Acyl-sn-glycerol-3-phosphate acyltransferase epsilon (Agpat5, Q9D1E8); 1-acyl-sn-glycerol-3-phosphate acyltransferase epsilon (Agpat5, Q8CGN6); Phosphatidate cytidylyltransferase 2 (Cds2, Q99L43); Phosphatidate cytidylyltransferase 2 (Cds2, Q6NSU1); CDP-diacylglycerol--glycerol-3-phosphate 3-phosphatidyltransferase, mitochondrial (Pgs1, Q8BHF7); CDP-diacylglycerol--glycerol-3-phosphate 3-phosphatidyltransferase, mitochondrial (Pgs1, Q8R4R7); Phosphatidylglycerophosphatase and protein-tyrosine phosphatase 1 (Ptpmt1, Q66GT5); Phosphatidylglycerophosphatase and protein-tyrosine phosphatase 1 (Ptpmt1, Q9D622); Glycerol-3-phosphate acyltransferase; Cardiolipin synthase

Genes in the diagram
Gpam, Crls1

Metabolites
Anteisotridecanoyl-CoA; CDP-DG(a-13:0/i-13:0); CDP-DG(i-22:0/i-20:0); Coenzyme A; Cytidine monophosphate; Cytidine triphosphate; Dihydroxyacetone phosphate; Glycerol 3-phosphate; Hydrogen Ion; Isotridecanoyl-CoA; LysoPA(a-13:0/0:0); NAD; NADH; PA(a-13:0/i-13:0); PG(16:0/16:0); PGP(a-13:0/i-13:0); Phosphate; Pyrophosphate; Water

Description
Cardiolipin (CL) is an important component of the inner mitochondrial membrane where it constitutes about 20% of the total lipid composition. It is essential for the optimal function of numerous enzymes that are involved in mitochondrial energy metabolism (Wikipedia). Cardiolipin biosynthesis occurs mainly in the mitochondria, but there also exists an alternative synthesis route for CDP-diacylglycerol that takes place in the endoplasmic reticulum. This second route may supplement this pathway. All membrane-localized enzymes are coloured dark green in the image. First, dihydroxyacetone phosphate (or glycerone phosphate) from glycolysis is used by the cytosolic enzyme glycerol-3-phosphate dehydrogenase [NAD(+)] to synthesize sn-glycerol 3-phosphate. Second, the mitochondrial outer membrane enzyme glycerol-3-phosphate acyltransferase esterifies an acyl-group to the sn-1 position of sn-glycerol 3-phosphate to form 1-acyl-sn-glycerol 3-phosphate (lysophosphatidic acid or LPA). Third, the enzyme 1-acyl-sn-glycerol-3-phosphate acyltransferase converts LPA into phosphatidic acid (PA or 1,2-diacyl-sn-glycerol 3-phosphate) by esterifying an acyl-group to the sn-2 position of the glycerol backbone. PA is then transferred to the inner mitochondrial membrane to continue cardiolipin synthesis. Fourth, magnesium-dependent phosphatidate cytidylyltransferase catalyzes the conversion of PA into CDP-diacylglycerol. Fifth, CDP-diacylglycerol--glycerol-3-phosphate 3-phosphatidyltransferase synthesizes phosphatidylglycerophosphate (PGP). Sixth, phosphatidylglycerophosphatase and protein-tyrosine phosphatase dephosphorylates PGP to form phosphatidylglycerol (PG). Last, cardiolipin synthase catalyzes the synthesis of cardiolipin by transferring a phosphatidyl group from a second CDP-diacylglycerol to PG. It requires a divalent metal cation cofactor.